A KEGG organism pathway
Organism: Georgenia phoenicis (Prokaryotes > Bacteria > Actinomycetota > Georgenia)
Derived from the reference map by orthology, which does not show that the pathway is active here.
Only part of this genome's gene assignments is listed here.

Reaction sequence 1 (genes listed for only part of it):
Step 1: beta-D-Glucose 6-phosphate <=> D-Glucono-1,5-lactone 6-phosphate. Reaction R02736 or R10907.
Step 2: D-Glucono-1,5-lactone 6-phosphate <=> 6-Phospho-D-gluconate. Reaction R02035.
Step 3: 6-Phospho-D-gluconate <=> D-Ribulose 5-phosphate. 6-Phospho-D-gluconate + NADP+ <=> D-Ribulose 5-phosphate + CO2 + NADPH + H+ (R01528, EC 1.1.1.44). Catalysed by 6-phosphogluconate dehydrogenase: gnd (AA0005_01650), gndA (AA0005_11865). Alternatively: 6-Phospho-D-gluconate + NAD+ <=> D-Ribulose 5-phosphate + CO2 + NADH + H+ (R10221, EC 1.1.1.343). Catalysed by 6-phosphogluconate dehydrogenase: gnd, gndA.

Further reactions:
Acetaldehyde <=> Acetyl-CoA. Acetaldehyde + CoA + NAD+ <=> Acetyl-CoA + NADH + H+ (R00228, EC 1.2.1.10). Catalysed by acetaldehyde dehydrogenase / alcohol dehydrogenase: adhE (AA0005_16095).
Succinate <=> Succinyl-CoA. ATP + Succinate + CoA <=> ADP + Orthophosphate + Succinyl-CoA (R00405, EC 6.2.1.5). Catalysed by succinyl-CoA synthetase alpha subunit: sucD (AA0005_04540); succinyl-CoA synthetase beta subunit: sucC (AA0005_04535).
Acetate <=> Acetyl-CoA. ATP + Acetate + CoA <=> AMP + Diphosphate + Acetyl-CoA (R00235, EC 6.2.1.1). Catalysed by acetyl-CoA synthetase: acs (AA0005_00640).
Pyruvate <=> Phosphoenolpyruvate. ATP + Pyruvate <=> ADP + Phosphoenolpyruvate (R00200, EC 2.7.1.40). Catalysed by pyruvate kinase: pyk (AA0005_09580).
Pyruvate <=> Acetyl-CoA. Pyruvate + CoA + NAD+ <=> Acetyl-CoA + CO2 + NADH + H+ (R00209, EC 1.2.1.104). Catalysed by dihydrolipoyl dehydrogenase: lpdA (AA0005_08805).
2-Oxoglutarate <=> Succinyl-CoA. 2-Oxoglutarate + CoA + NAD+ <=> Succinyl-CoA + CO2 + NADH + H+ (R08549, EC 1.2.1.105). Catalysed by dihydrolipoyl dehydrogenase: lpdA.
L-Glutamate <=> L-Glutamyl-tRNA(Glu). tRNA(Glu) + L-Glutamate + ATP <=> L-Glutamyl-tRNA(Glu) + Diphosphate + AMP (R05578, EC 6.1.1.17). Catalysed by glutamyl-tRNA synthetase: gltX (AA0005_06335).
Ethanol <=> Acetaldehyde. Ethanol + NAD+ <=> Acetaldehyde + NADH + H+ (R00754, EC 1.1.1.1). Catalysed by acetaldehyde dehydrogenase / alcohol dehydrogenase: adhE.
D-Glucose 1-phosphate <=> alpha-D-Glucose 6-phosphate (R00959, EC 5.4.2.2). Catalysed by phosphoglucomutase: pgm (AA0005_01005).
Butanal <=> Butanoyl-CoA. Butanal + CoA + NAD+ <=> Butanoyl-CoA + NADH + H+ (R01172, EC 1.2.1.10). Catalysed by acetaldehyde dehydrogenase / alcohol dehydrogenase: adhE.
2-Deoxy-5-keto-D-gluconic acid <=> 2-Deoxy-5-keto-D-gluconic acid 6-phosphate. 2-Deoxy-5-keto-D-gluconic acid + ATP <=> 2-Deoxy-5-keto-D-gluconic acid 6-phosphate + ADP (R05661, EC 2.7.1.92). Catalysed by 5-dehydro-2-deoxygluconokinase: iolC (AA0005_11725).
LL-2,6-Diaminoheptanedioate <=> meso-2,6-Diaminoheptanedioate (R02735, EC 5.1.1.7). Catalysed by diaminopimelate epimerase: dapF (AA0005_12765).
2,3,4,5-Tetrahydrodipicolinate <=> (2S,4S)-4-Hydroxy-2,3,4,5-tetrahydrodipicolinate. 2,3,4,5-Tetrahydrodipicolinate + NAD+ + H2O <=> (2S,4S)-4-Hydroxy-2,3,4,5-tetrahydrodipicolinate + NADH + H+ (R04198, EC 1.17.1.8). Catalysed by 4-hydroxy-tetrahydrodipicolinate reductase: dapB (AA0005_13220).
2,3,4,5-Tetrahydrodipicolinate <=> (2S,4S)-4-Hydroxy-2,3,4,5-tetrahydrodipicolinate. 2,3,4,5-Tetrahydrodipicolinate + NADP+ + H2O <=> (2S,4S)-4-Hydroxy-2,3,4,5-tetrahydrodipicolinate + NADPH + H+ (R04199, EC 1.17.1.8). Catalysed by 4-hydroxy-tetrahydrodipicolinate reductase: dapB.
2,3,4,5-Tetrahydrodipicolinate <=> N-Succinyl-2-L-amino-6-oxoheptanedioate. Succinyl-CoA + 2,3,4,5-Tetrahydrodipicolinate + H2O <=> CoA + N-Succinyl-2-L-amino-6-oxoheptanedioate (R04365, EC 2.3.1.117). Catalysed by 2,3,4,5-tetrahydropyridine-2,6-dicarboxylate N-succinyltransferase: dapD (AA0005_15835).
trans-3-Chloro-2-propene-1-ol <=> trans-3-Chloroallyl aldehyde. trans-3-Chloro-2-propene-1-ol + NAD+ <=> trans-3-Chloroallyl aldehyde + NADH + H+ (R05233, EC 1.1.1.1). Catalysed by acetaldehyde dehydrogenase / alcohol dehydrogenase: adhE.
cis-3-Chloro-2-propene-1-ol <=> cis-3-Chloroallyl aldehyde. cis-3-Chloro-2-propene-1-ol + NAD+ <=> cis-3-Chloroallyl aldehyde + NADH + H+ (R05234, EC 1.1.1.1). Catalysed by acetaldehyde dehydrogenase / alcohol dehydrogenase: adhE.
1-Hydroxymethylnaphthalene <=> 1-Naphthaldehyde. 1-Hydroxymethylnaphthalene + NAD+ <=> 1-Naphthaldehyde + NADH + H+ (R06917, EC 1.1.1.1). Catalysed by acetaldehyde dehydrogenase / alcohol dehydrogenase: adhE.
(2-Naphthyl)methanol <=> 2-Naphthaldehyde. (2-Naphthyl)methanol + NAD+ <=> 2-Naphthaldehyde + NADH + H+ (R06927, EC 1.1.1.1). Catalysed by acetaldehyde dehydrogenase / alcohol dehydrogenase: adhE.

Other genes on the map:
prpB (AA0005_03310): methylisocitrate lyase [K03417; EC 4.1.3.30]

This pathway is Microbial metabolism in diverse environments - Georgenia phoenicis.
KEGG pathway gpe01120
Class: Pathway map
